L-valine degradation I in an organism or community that the file does not name
Subsystem of bin_084 (David-Lee86/min-com-choc), a genome-scale metabolic model of an organism or community that the file does not name. It holds 8 reactions and 4 genes.

1. L-Valine:2-oxoglutarate aminotransferase
   L-valine + 2-oxoglutarate <=> L-glutamate + 3-methyl-2-oxobutanoate  (cytosol)

2. 3-Methyl-2-oxobutanoate:NAD+ oxidoreductase
   3-methyl-2-oxobutanoate + CoA + NAD+ => isobutanoyl-CoA + CO2 + NADH  (cytosol)

3. isobutyryl-CoA dehydrogenase
   isobutanoyl-CoA + an oxidized electron-transfer flavoprotein + H+ => methylacrylyl-CoA + a reduced electron-transfer flavoprotein  (cytosol)

4. methylacrylyl-CoA hydratase
   methylacrylyl-CoA + H2O => (S)-3-hydroxy-isobutanoyl-CoA  (cytosol)

5. 3-hydroxy-2-methylpropanoyl-CoA hydrolase
   (S)-3-hydroxy-isobutanoyl-CoA + H2O => (S)-3-hydroxy-isobutanoate + H+ + CoA  (cytosol)

6. 3-HYDROXYISOBUTYRATE-DEHYDROGENASE-RXN
   (S)-3-hydroxy-isobutanoate + NAD+ => H+ + NADH + (S)-methylmalonate-semialdehyde  (cytosol)
   Genes: bin_084_contig1_42913_43584_-

7. RXN-11213
   (S)-methylmalonate-semialdehyde + CoA + NAD+ + H2O => propanoyl-CoA + hydrogencarbonate + NADH + H+  (cytosol)

8. L-3-Amino-isobutanoate:2-oxoglutarate aminotransferase
   2-oxoglutarate + (S)-3-amino-2-methylpropanoate <=> L-glutamate + (S)-methylmalonate-semialdehyde  (cytosol)
   Genes: (bin_084_contig2_237247_238503_+) or (bin_084_contig3_18731_19075_+) or (bin_084_contig3_17782_18729_+)